Folate biosynthesis - Cellulophaga lytica DSM 7489
KEGG pathway cly00790
Organism: Cellulophaga lytica DSM 7489 (Prokaryotes > Bacteria > Bacteroidota > Cellulophaga)
Derived from the reference map by orthology, which does not show that the pathway is active here.
Class: Metabolism > Metabolism of cofactors and vitamins

Tetrahydrofolate biosynthesis, GTP => THF (module M00126, partly present):
Step 1: GTP => Formamidopyrimidine nucleoside triphosphate. GTP + H2O <=> Formamidopyrimidine nucleoside triphosphate (R00428, EC 3.5.4.16). Catalysed by GTP cyclohydrolase IA: Celly_2227, Celly_2302, Celly_3005, Celly_3166.
Step 2: Formamidopyrimidine nucleoside triphosphate => 2,5-Diaminopyrimidine nucleoside triphosphate. Formamidopyrimidine nucleoside triphosphate + H2O <=> 2,5-Diaminopyrimidine nucleoside triphosphate + Formate (R05046, EC 3.5.4.16). Catalysed by GTP cyclohydrolase IA: Celly_2227, Celly_2302, Celly_3005, Celly_3166.
Step 3: 2,5-Diaminopyrimidine nucleoside triphosphate <=> 2,5-Diamino-6-(5'-triphosphoryl-3',4'-trihydroxy-2'-oxopentyl)-amino-4-oxopyrimidine (R05048, EC 3.5.4.16). Catalysed by GTP cyclohydrolase IA: Celly_2227, Celly_2302, Celly_3005, Celly_3166.
Step 4: 2,5-Diamino-6-(5'-triphosphoryl-3',4'-trihydroxy-2'-oxopentyl)-amino-4-oxopyrimidine => 7,8-Dihydroneopterin 3'-triphosphate. 7,8-Dihydroneopterin 3'-triphosphate + H2O <=> 2,5-Diamino-6-(5'-triphosphoryl-3',4'-trihydroxy-2'-oxopentyl)-amino-4-oxopyrimidine (R04639, EC 3.5.4.16). Catalysed by GTP cyclohydrolase IA: Celly_2227, Celly_2302, Celly_3005, Celly_3166.
Step 5: 7,8-Dihydroneopterin 3'-triphosphate => Dihydroneopterin phosphate. Reaction R04638. No gene is listed for this step.
Step 6: Dihydroneopterin phosphate => 7,8-Dihydroneopterin. Reaction R04621. No gene is listed for this step.
- Alternative to steps 5-6: 7,8-Dihydroneopterin 3'-triphosphate => 7,8-Dihydroneopterin. 7,8-Dihydroneopterin 3'-triphosphate + 3 H2O <=> 7,8-Dihydroneopterin + 3 Orthophosphate (R04620, EC 3.1.3.1). Catalysed by alkaline phosphatase: Celly_2445; alkaline phosphatase D: Celly_0265.
Step 7: 7,8-Dihydroneopterin => 6-(Hydroxymethyl)-7,8-dihydropterin. 7,8-Dihydroneopterin <=> Glycolaldehyde + 6-(Hydroxymethyl)-7,8-dihydropterin (R03504, EC 4.1.2.25). Catalysed by 7,8-dihydroneopterin aldolase/epimerase/oxygenase: Celly_1317.
Step 8: 6-(Hydroxymethyl)-7,8-dihydropterin => 6-Hydroxymethyl-7,8-dihydropterin diphosphate. Reaction R03503. No gene is listed for this step.
Step 9: From the product of step 7: 6-(Hydroxymethyl)-7,8-dihydropterin => Dihydropteroate. 6-(Hydroxymethyl)-7,8-dihydropterin + 4-Aminobenzoate <=> Dihydropteroate + H2O (R03066, EC 2.5.1.15). Catalysed by dihydropteroate synthase: Celly_2320.
Step 10: From the product of step 8: 6-Hydroxymethyl-7,8-dihydropterin diphosphate => Dihydropteroate. 6-Hydroxymethyl-7,8-dihydropterin diphosphate + 4-Aminobenzoate <=> Diphosphate + Dihydropteroate (R03067, EC 2.5.1.15). Catalysed by dihydropteroate synthase: Celly_2320.
Step 11: Dihydropteroate => Dihydrofolate. ATP + Dihydropteroate + L-Glutamate <=> ADP + Orthophosphate + Dihydrofolate (R02237, EC 6.3.2.12, 6.3.2.17). Catalysed by dihydrofolate synthase / folylpolyglutamate synthase: Celly_2042.
Step 12: Dihydrofolate <=> Tetrahydrofolate. Tetrahydrofolate + NAD+ <=> Dihydrofolate + NADH + H+ (R00936, EC 1.5.1.3). Catalysed by dihydrofolate reductase: Celly_1950. Alternatively: Tetrahydrofolate + NADP+ <=> Dihydrofolate + NADPH + H+ (R00939, EC 1.5.1.3). Catalysed by dihydrofolate reductase: Celly_1950.

PreQ1 biosynthesis, GTP => 7-Aminomethyl-7-deazaguanine (module M00988, partly present):
Step 1: GTP => Formamidopyrimidine nucleoside triphosphate. Reaction R00428 (Celly_2227, Celly_2302, Celly_3005, Celly_3166), as in step 1 of module M00126.
Step 2: Formamidopyrimidine nucleoside triphosphate => 2,5-Diaminopyrimidine nucleoside triphosphate. Reaction R05046 (Celly_2227, Celly_2302, Celly_3005, Celly_3166), as in step 2 of module M00126.
Step 3: 2,5-Diaminopyrimidine nucleoside triphosphate => 2,5-Diamino-6-(5'-triphosphoryl-3',4'-trihydroxy-2'-oxopentyl)-amino-4-oxopyrimidine. Reaction R05048 (Celly_2227, Celly_2302, Celly_3005, Celly_3166), as in step 3 of module M00126.
Step 4: 2,5-Diamino-6-(5'-triphosphoryl-3',4'-trihydroxy-2'-oxopentyl)-amino-4-oxopyrimidine => 7,8-Dihydroneopterin 3'-triphosphate. Reaction R04639 (Celly_2227, Celly_2302, Celly_3005, Celly_3166), as in step 4 of module M00126.
Step 5: 7,8-Dihydroneopterin 3'-triphosphate => 6-Carboxy-5,6,7,8-tetrahydropterin. 7,8-Dihydroneopterin 3'-triphosphate + H2O <=> 6-Carboxy-5,6,7,8-tetrahydropterin + Acetaldehyde + Triphosphate (R09959, EC 4.1.2.50). Catalysed by 6-pyruvoyltetrahydropterin/6-carboxytetrahydropterin synthase: Celly_0512, Celly_1203.
Step 6: 6-Carboxy-5,6,7,8-tetrahydropterin => 7-Carboxy-7-carbaguanine. 6-Carboxy-5,6,7,8-tetrahydropterin <=> 7-Carboxy-7-carbaguanine + Ammonia (R10002, EC 4.3.99.3). Catalysed by 7-carboxy-7-deazaguanine synthase: Celly_2191.
Step 7: 7-Carboxy-7-carbaguanine => 7-Cyano-7-carbaguanine. Reaction R09978. No gene is listed for this step.
Step 8: 7-Cyano-7-carbaguanine => 7-Aminomethyl-7-carbaguanine. Reaction R07605. No gene is listed for this step.

Molybdenum cofactor biosynthesis, GTP => molybdenum cofactor (module M00880, partly present):
Step 1: GTP => (8S)-3',8-Cyclo-7,8-dihydroguanosine 5'-triphosphate. GTP + S-Adenosyl-L-methionine + Reduced acceptor <=> (8S)-3',8-Cyclo-7,8-dihydroguanosine 5'-triphosphate + 5'-Deoxyadenosine + L-Methionine + Acceptor (R09394, EC 4.1.99.22). Catalysed by GTP 3',8-cyclase: Celly_2802.
Step 2: (8S)-3',8-Cyclo-7,8-dihydroguanosine 5'-triphosphate => Precursor Z. (8S)-3',8-Cyclo-7,8-dihydroguanosine 5'-triphosphate + H2O <=> Precursor Z + Diphosphate (R11372, EC 4.6.1.17). Catalysed by cyclic pyranopterin monophosphate synthase: Celly_1576.
Step 3: Precursor Z => Molybdopterin. Precursor Z + 2 Thiocarboxy-[sulfur-carrier protein] <=> Molybdopterin + 2 Sulfur-carrier protein (R09395, EC 2.8.1.12). Catalysed by molybdopterin synthase catalytic subunit: Celly_1577.
Step 4: Molybdopterin => Adenylated molybdopterin. Reaction R09726. No gene is listed for this step.
Step 5: Adenylated molybdopterin => Molybdoenzyme molybdenum cofactor. Adenylated molybdopterin + Molybdate <=> Molybdoenzyme molybdenum cofactor + AMP + H2O (R09735, EC 2.10.1.1). Catalysed by molybdopterin molybdotransferase: Celly_2805.

Further reactions:
- GTP => 2,5-Diamino-6-(5-phospho-D-ribosylamino)pyrimidin-4(3H)-one. GTP + 4 H2O <=> Formate + 2,5-Diamino-6-(5-phospho-D-ribosylamino)pyrimidin-4(3H)-one + 2 Orthophosphate (R00425, EC 3.5.4.25). Catalysed by 3,4-dihydroxy 2-butanone 4-phosphate synthase / GTP cyclohydrolase II: Celly_3037.
- 7,8-Dihydroneopterin 3'-triphosphate => 6-Pyruvoyltetrahydropterin. 7,8-Dihydroneopterin 3'-triphosphate <=> 6-Pyruvoyltetrahydropterin + Triphosphate (R04286, EC 4.2.3.12). Catalysed by 6-pyruvoyltetrahydropterin/6-carboxytetrahydropterin synthase: Celly_0512, Celly_1203.
- 7,8-Dihydroneopterin => 7,8-Dihydroxanthopterin. 7,8-Dihydroneopterin + Oxygen <=> 7,8-Dihydroxanthopterin + Formate + Glycolaldehyde (R11037, EC 1.13.11.81). Catalysed by 7,8-dihydroneopterin aldolase/epimerase/oxygenase: Celly_1317.
- 7,8-Dihydroneopterin <=> 7,8-Dihydromonapterin (R11073, EC 5.1.99.8). Catalysed by 7,8-dihydroneopterin aldolase/epimerase/oxygenase: Celly_1317.
- Dihydrofolate <=> Folate. Dihydrofolate + NAD+ <=> Folate + NADH + H+ (R02235, EC 1.5.1.3). Catalysed by dihydrofolate reductase: Celly_1950.
- Folate => Tetrahydrofolate. Tetrahydrofolate + 2 NAD+ <=> Folate + 2 NADH + 2 H+ (R00937, EC 1.5.1.3). Catalysed by dihydrofolate reductase: Celly_1950.
- Tetrahydrofolate <=> THF-L-glutamate. ATP + Tetrahydrofolate + L-Glutamate <=> ADP + Orthophosphate + THF-L-glutamate (R00942, EC 6.3.2.17). Catalysed by dihydrofolate synthase / folylpolyglutamate synthase: Celly_2042.
- Folate => Tetrahydrofolate. Tetrahydrofolate + 2 NADP+ <=> Folate + 2 NADPH + 2 H+ (R00940, EC 1.5.1.3). Catalysed by dihydrofolate reductase: Celly_1950.
- Dihydrofolate <=> Folate. Dihydrofolate + NADP+ <=> Folate + NADPH + H+ (R02236, EC 1.5.1.3). Catalysed by dihydrofolate reductase: Celly_1950.
- Tetrahydrobiopterin => 4a-Hydroxytetrahydrobiopterin. L-Phenylalanine + Tetrahydrobiopterin + Oxygen <=> L-Tyrosine + 4a-Hydroxytetrahydrobiopterin (R07211, EC 1.14.16.1). Catalysed by phenylalanine-4-hydroxylase: Celly_0690.
- 4a-Hydroxytetrahydrobiopterin => Dihydrobiopterin. 4a-Hydroxytetrahydrobiopterin <=> Dihydrobiopterin + H2O (R04734, EC 4.2.1.96). Catalysed by 4a-hydroxytetrahydrobiopterin dehydratase: Celly_0291.
- 7,8-Dihydrobiopterin => Tetrahydrobiopterin. Tetrahydrobiopterin + NADP+ <=> 7,8-Dihydrobiopterin + NADPH + H+ (R11765, EC 1.5.1.3). Catalysed by dihydrofolate reductase: Celly_1950.
- Molybdoenzyme molybdenum cofactor => Guanylyl molybdenum cofactor. Molybdoenzyme molybdenum cofactor + GTP <=> Guanylyl molybdenum cofactor + Diphosphate (R11581, EC 2.7.7.77). Catalysed by molybdenum cofactor guanylyltransferase: Celly_2803.
- Molybdoenzyme molybdenum cofactor => Cytidylyl molybdenum cofactor. Molybdoenzyme molybdenum cofactor + CTP <=> Cytidylyl molybdenum cofactor + Diphosphate (R11582, EC 2.7.7.76). Catalysed by molybdenum cofactor cytidylyltransferase: Celly_2807.
- Chorismate => 4-Amino-4-deoxychorismate. Chorismate + L-Glutamine <=> 4-Amino-4-deoxychorismate + L-Glutamate (R01716, EC 2.6.1.85). Catalysed by para-aminobenzoate synthetase component I: Celly_3018.
- THF-polyglutamate <=> THF-polyglutamate. ATP + THF-polyglutamate(n) + L-Glutamate <=> ADP + Orthophosphate + THF-polyglutamate(n+1) (R04241, EC 6.3.2.17). Catalysed by dihydrofolate synthase / folylpolyglutamate synthase: Celly_2042.
